CP022561 (sDiegoMart/coralme): Cofactor and Prosthetic Group Biosynthesis, FeS clusters metabolism
Organism: an organism or community that the file does not name
3 reactions and 5 genes.
The model file names no subsystems; reactions are grouped by the subsystem or pathway that their identifiers have in BiGG, VMH, KEGG or MetaCyc, so a group may be only a fragment of its pathway.

- 2 Fe2+ + IscU scaffold protein + 2 IscS with bound sulfur + 2 Ferredoxin oxided form 2Fe 2S -> 4 H+ + IscU with bound [2Fe-2S] cluster + 2 IscS sulfur acceptor protein + 2 Ferredoxin oxided form 2Fe 2S in the cytosol. ISC 2Fe 2S Synthesis (EC 2.8.1.7), encoded by G_PA14_14800 [PA14_14800] and G_PA14_14750 [CHN49_04430] and (G_PA14_14730 [CHN49_04420] or G_PA14_37830 [CHN49_17320]) and G_PA14_14740 [CHN49_04425].
- 2 Fe2+ + IscU with bound [2Fe-2S] cluster + 2 IscS with bound sulfur + 2 Ferredoxin oxided form 2Fe 2S -> 4 H+ + 2 IscS sulfur acceptor protein + IscU with two bound [2Fe-2S] clusters + 2 Ferredoxin oxided form 2Fe 2S in the cytosol. ISC 2Fe 2S Synthesis II (EC 2.8.1.7), encoded by G_PA14_14800 [PA14_14800] and G_PA14_14750 [CHN49_04430] and (G_PA14_14730 [CHN49_04420] or G_PA14_37830 [CHN49_17320]) and G_PA14_14740 [CHN49_04425].
- 4 H+ + IscU with two bound [2Fe-2S] clusters + 2 Ferredoxin oxided form 2Fe 2S -> IscU with bound [4Fe-4S] cluster + 2 Ferredoxin oxided form 2Fe 2S in the cytosol. ISC 4Fe 4S Reduction, encoded by G_PA14_14800 [PA14_14800] and G_PA14_14740 [CHN49_04425].

Genes: G_PA14_14800, G_PA14_14750, G_PA14_14730, G_PA14_37830, G_PA14_14740